Propanoyl-CoA Degradation (PW500635)

Organism: Oxalobacter formigenes HOxBLS
Category: Metabolic
Propagated by homology from PW002057

Summary
The degradation of propanoyl-CoA starts with propanoyl-CoA undergoing a decarboxylase reaction by reacting with hydrogen carbonate and ATP resulting in the release of a phosphate, an ADP, a hydrogen ion and an S-methylmalonyl-CoA. This compound in turn reacts through an epimerase reaction resulting in the release of a R-methylmalonyl-CoA. This compound in turn can undergo a reversible reaction through a methylmalonyl-CoA mutase resulting in the release of a succinyl-CoA. This compound can be converted back to R-methylmalonyl-CoA through a methylmalonyl-CoA mutase. Methylmalonyl-CoA can then be converted into propanoyl-CoA through a methylmalonyl CoA decarboxylase . This compound in turn reacts with a succinate through a propionyl-CoA succinate CoA transferase resulting in the release of a propanoate and a succinyl-CoA.